Pathway: Viral life cycle - HIV-1 - Shigella flexneri 301 (serotype 2a)
KEGG pathway sfl03250
Organism: Shigella flexneri 301 (serotype 2a) (Prokaryotes > Bacteria > Enterobacteria > Shigella)
Derived from the reference map by orthology, which does not show that the pathway is active here.
Class: Genetic Information Processing > Information processing in viruses

Genes
ppiA (SF3382): peptidyl-prolyl cis-trans isomerase A [K03767; EC 5.2.1.8]
